One subsystem of Path2Models BMID000000140507, a genome-scale metabolic model of Listeria monocytogenes serotype 4b (strain F2365): 1 reaction and 1 gene.
The model assigns no subsystems; reactions are grouped by the KEGG pathway of their KEGG reaction, so a group may be only a fragment of its pathway. Arrows are two-way because the pipeline did not curate directions.

1. butanoyl-CoA:acetyl-CoA C-butanoyltransferase, EC 2.3.1.155, 2.3.1.16, 2.3.1.9
   CoA + 3-oxohexanoyl-CoA <-> acetyl-CoA(4-) + butanoyl-CoA  (intracellular)
   Genes: LMOf2365_1433

Subsystem: Fatty acid elongation